A KEGG organism pathway
Organism: Chitinibacter fontanus (Prokaryotes > Bacteria > Betaproteobacteria > Chitinibacter)
The steps and any description are KEGG's general ones. This genome's genes are matched to them by orthology.
Only part of this genome's gene assignments is listed here.

[Reactions]
- Sulfate => Adenylyl sulfate. ATP + Sulfate <=> Diphosphate + Adenylyl sulfate (R00529, EC 2.7.7.4). Catalysed by sulfate adenylyltransferase subunit 1: cysN (HZU75_05860); sulfate adenylyltransferase subunit 2: cysD (HZU75_05865), cysD (HZU75_16470).
- Hydrogen sulfide => L-Cysteine. O-Acetyl-L-serine + Hydrogen sulfide <=> L-Cysteine + Acetate (R00897, EC 2.5.1.47). Catalysed by cysteine synthase: cysK (HZU75_05235), HZU75_12340.

Name of this pathway: Sulfur cycle - Chitinibacter fontanus
KEGG pathway cfon01320
Class: Pathway map

[Modules complete in this genome]
- Cysteine biosynthesis, serine => cysteine (M00021)
